Transport, periplasmatic in Salmonella enterica subsp enterica serovar Newport str CVM 35185 (part 1 of 2)
Subsystem of AGORA2 Salmonella enterica subsp enterica serovar Newport str CVM 35185, a genome-scale metabolic model of Salmonella enterica subsp enterica serovar Newport str CVM 35185, version 2.01. It holds 441 reactions.

1. (S)-propane-1,2-diol diffusion extracellular to periplasm
   (S)-propane-1,2-diol [extracellular space] ⇌ (S)-propane-1,2-diol [periplasm]

2. S-Propane-1,2-diol facilitated transport, periplasmatic
   (S)-propane-1,2-diol [periplasm] ⇌ (S)-propane-1,2-diol [cytosol]

3. 1,5-Diaminopentane diffusion extracellular to periplasm
   1,5-Diaminopentane [extracellular space] ⇌ 1,5-Diaminopentane [periplasm]

4. Lysine/Cadaverine antiporter, periplasmatic
   1,5-Diaminopentane [cytosol] + proton [periplasm] + L-lysine [periplasm] ⇌ 1,5-Diaminopentane [periplasm] + proton [cytosol] + L-lysine [cytosol]

5. L-lysine reversible transport via proton symport, periplasmatic
   proton [periplasm] + L-lysine [periplasm] ⇌ proton [cytosol] + L-lysine [cytosol]

6. L-lysine transport out via proton antiport (cytoplasm to extracellular), periplasmatic
   proton [periplasm] + L-lysine [cytosol] → proton [cytosol] + L-lysine [periplasm]

7. L-lysine diffusion extracellular to periplasm
   L-lysine [extracellular space] ⇌ L-lysine [periplasm]

8. 1,5-Diaminopentane (cadaverine) export, periplasmatic
   1,5-Diaminopentane [cytosol] → 1,5-Diaminopentane [periplasm]

9. 2-Dehydro-3-deoxy-D-gluconate diffusion extracellular to periplasm
   2-Dehydro-3-deoxy-D-gluconate [extracellular space] ⇌ 2-Dehydro-3-deoxy-D-gluconate [periplasm]

10. 2-dehydro-3-deoxy-D-gluconate transport via proton symport, reversible, periplasmatic
   2-Dehydro-3-deoxy-D-gluconate [periplasm] + proton [periplasm] ⇌ 2-Dehydro-3-deoxy-D-gluconate [cytosol] + proton [cytosol]

11. 2-Demethylmenaquinone 8 diffusion extracellular to periplasm
   2-Demethylmenaquinone 8 [extracellular space] ⇌ 2-Demethylmenaquinone 8 [periplasm]

12. 2-Demethylmenaquinone 8 uptake via ABC transporter, periplasmatic
   2-Demethylmenaquinone 8 [periplasm] + ATP [cytosol] + Water [cytosol] → 2-Demethylmenaquinone 8 [cytosol] + ADP [cytosol] + proton [cytosol] + hydrogenphosphate [cytosol]

13. (3,4-dihydroxyphenyl)acetate diffusion extracellular to periplasm
   (3,4-dihydroxyphenyl)acetate [extracellular space] ⇌ (3,4-dihydroxyphenyl)acetate [periplasm]

14. (3,4-dihydroxyphenyl)acetate transport in via proton symport reversible, periplasmatic
   (3,4-dihydroxyphenyl)acetate [periplasm] + proton [periplasm] ⇌ (3,4-dihydroxyphenyl)acetate [cytosol] + proton [cytosol]

15. L-dopa diffusion extracellular to periplasm
   L-dopa [extracellular space] ⇌ L-dopa [periplasm]

16. L-Dopa/Dopamine antiport, periplasmatic
   L-dopa [periplasm] + Dopamine [cytosol] ⇌ L-dopa [cytosol] + Dopamine [periplasm]

17. Dopamine diffusion extracellular to periplasm
   Dopamine [extracellular space] ⇌ Dopamine [periplasm]

18. 3-Hydroxyphenylacetate diffusion extracellular to periplasm
   3-Hydroxyphenylacetate [extracellular space] ⇌ 3-Hydroxyphenylacetate [periplasm]

19. 3-Hydroxyphenylacetate transport in via proton symport reversible, periplasmatic
   3-Hydroxyphenylacetate [periplasm] + proton [periplasm] ⇌ 3-Hydroxyphenylacetate [cytosol] + proton [cytosol]

20. 4-Aminobutanoate diffusion extracellular to periplasm
   4-Aminobutanoate [extracellular space] ⇌ 4-Aminobutanoate [periplasm]

21. Transport of 4-Aminobutyrate  via Proton Symport, Reversible, periplasmatic
   4-Aminobutanoate [periplasm] + proton [periplasm] ⇌ 4-Aminobutanoate [cytosol] + proton [cytosol]

22. (4-hydroxyphenyl)acetaldehyde diffusion extracellular to periplasm
   (4-hydroxyphenyl)acetaldehyde [extracellular space] ⇌ (4-hydroxyphenyl)acetaldehyde [periplasm]

23. (4-hydroxyphenyl)acetaldehyde transport in via proton symport reversible, periplasmatic
   (4-hydroxyphenyl)acetaldehyde [periplasm] + proton [periplasm] ⇌ (4-hydroxyphenyl)acetaldehyde [cytosol] + proton [cytosol]

24. 5-aminosalicylic acid (Mesalamine) diffusion extracellular to periplasm
   5-Aminosalicylic Acid (Mesalamine) [extracellular space] ⇌ 5-Aminosalicylic Acid (Mesalamine) [periplasm]

25. 5-aminosalicylic acid permease, periplasmatic
   5-Aminosalicylic Acid (Mesalamine) [periplasm] ⇌ 5-Aminosalicylic Acid (Mesalamine) [cytosol]

26. 5-Fluorouracil diffusion extracellular to periplasm
   5-Fluorouracil [extracellular space] ⇌ 5-Fluorouracil [periplasm]

27. 5-Fluorouracil transport via Faciliated Diffusion, periplasmatic
   5-Fluorouracil [periplasm] ⇌ 5-Fluorouracil [cytosol]

28. 7-Aminoclonazepam diffusion extracellular to periplasm
   7-Aminoclonazepam [extracellular space] ⇌ 7-Aminoclonazepam [periplasm]

29. N-Acetyl-5-Aminosalicylic Acid permease, periplasmatic
   N-Acetyl-5-Aminosalicylic Acid [cytosol] ⇌ N-Acetyl-5-Aminosalicylic Acid [periplasm]

30. N-Acetyl-5-Aminosalicylic Acid diffusion extracellular to periplasm
   N-Acetyl-5-Aminosalicylic Acid [extracellular space] ⇌ N-Acetyl-5-Aminosalicylic Acid [periplasm]

31. acetaldehyde diffusion extracellular to periplasm
   Acetaldehyde [extracellular space] ⇌ Acetaldehyde [periplasm]

32. Acetaldehyde Reversible Transport, periplasmatic
   Acetaldehyde [periplasm] ⇌ Acetaldehyde [cytosol]

33. N-acetyl-D-glucosamine diffusion extracellular to periplasm
   N-acetyl-D-glucosamine [extracellular space] ⇌ N-acetyl-D-glucosamine [periplasm]

34. N-acetylglucosamine transport via proton symport irreversible, periplasmatic
   N-acetyl-D-glucosamine [periplasm] + proton [periplasm] → N-acetyl-D-glucosamine [cytosol] + proton [cytosol]

35. N-Acetyl-D-glucosamine transport via PEP:Pyr PTS, periplasmatic
   N-acetyl-D-glucosamine [periplasm] + Phosphoenolpyruvate [cytosol] → N-acetyl-D-glucosamine 6-phosphate(2-) [cytosol] + Pyruvate [cytosol]

36. Transport of Pyruvate Reversible via Proton Symport, periplasmatic
   proton [periplasm] + Pyruvate [periplasm] ⇌ proton [cytosol] + Pyruvate [cytosol]

37. N-Acetylisoniazid permease, periplasmatic
   N-Acetylisoniazid [cytosol] ⇌ N-Acetylisoniazid [periplasm]

38. N-Acetylisoniazid diffusion extracellular to periplasm
   N-Acetylisoniazid [extracellular space] ⇌ N-Acetylisoniazid [periplasm]

39. N-acetylneuraminate diffusion extracellular to periplasm
   N-acetylneuraminate [extracellular space] ⇌ N-acetylneuraminate [periplasm]

40. N-acetylneuraminic acid uptake via ABC transporter, periplasmatic
   N-acetylneuraminate [periplasm] + ATP [cytosol] + Water [cytosol] → N-acetylneuraminate [cytosol] + ADP [cytosol] + proton [cytosol] + hydrogenphosphate [cytosol]

41. acetate diffusion extracellular to periplasm
   Acetate [extracellular space] ⇌ Acetate [periplasm]

42. acetate transporter, periplasmatic
   Acetate [periplasm] ⇌ Acetate [cytosol]

43. Adenine diffusion extracellular to periplasm
   Adenine [extracellular space] ⇌ Adenine [periplasm]

44. Adenosine diffusion extracellular to periplasm
   Adenosine [extracellular space] ⇌ Adenosine [periplasm]

45. Adenosine Transport Cnt3, periplasmatic
   Adenosine [periplasm] + proton [periplasm] ⇌ Adenosine [cytosol] + proton [cytosol]

46. Adenosylcobalamin diffusion extracellular to periplasm
   Adenosylcobalamin [extracellular space] ⇌ Adenosylcobalamin [periplasm]

47. Adenosylcobalamin transport via ABC system, periplasmatic
   Adenosylcobalamin [periplasm] + ATP [cytosol] + Water [cytosol] → Adenosylcobalamin [cytosol] + ADP [cytosol] + proton [cytosol] + hydrogenphosphate [cytosol]

48. Release of B12 by SIMPle Diffusion, periplasmatic
   Adenosylcobalamin [cytosol] → Adenosylcobalamin [periplasm]

49. 2-Oxoglutarate diffusion extracellular to periplasm
   2-Oxoglutarate [extracellular space] ⇌ 2-Oxoglutarate [periplasm]

50. 2-oxoglutarate reversible transport via symport, periplasmatic
   2-Oxoglutarate [periplasm] + proton [periplasm] ⇌ 2-Oxoglutarate [cytosol] + proton [cytosol]

51. L-alanyl-L-aspartate diffusion extracellular to periplasm
   L-alanyl-L-aspartate [extracellular space] ⇌ L-alanyl-L-aspartate [periplasm]

52. L-alanyl-L-aspartate transport via ABC system, periplasmatic
   L-alanyl-L-aspartate [periplasm] + ATP [cytosol] + Water [cytosol] → ADP [cytosol] + L-alanyl-L-aspartate [cytosol] + proton [cytosol] + hydrogenphosphate [cytosol]

53. L-alanyl-L-glutamine diffusion extracellular to periplasm
   L-alanyl-L-glutamine [extracellular space] ⇌ L-alanyl-L-glutamine [periplasm]

54. L-alanyl-L-glutamine transport via ABC system, periplasmatic
   L-alanyl-L-glutamine [periplasm] + ATP [cytosol] + Water [cytosol] → ADP [cytosol] + L-alanyl-L-glutamine [cytosol] + proton [cytosol] + hydrogenphosphate [cytosol]

55. L-alanyl-L-glutamate diffusion extracellular to periplasm
   L-alanyl-L-glutamate [extracellular space] ⇌ L-alanyl-L-glutamate [periplasm]

56. L-alanyl-L-glutamate transport via ABC system, periplasmatic
   L-alanyl-L-glutamate [periplasm] + ATP [cytosol] + Water [cytosol] → ADP [cytosol] + L-alanyl-L-glutamate [cytosol] + proton [cytosol] + hydrogenphosphate [cytosol]

57. L-alanylglycine diffusion extracellular to periplasm
   L-alanylglycine [extracellular space] ⇌ L-alanylglycine [periplasm]

58. L-alanylglycine transport via ABC system, periplasmatic
   L-alanylglycine [periplasm] + ATP [cytosol] + Water [cytosol] → ADP [cytosol] + L-alanylglycine [cytosol] + proton [cytosol] + hydrogenphosphate [cytosol]

59. L-alanyl-L-histidine diffusion extracellular to periplasm
   L-alanyl-L-histidine [extracellular space] ⇌ L-alanyl-L-histidine [periplasm]

60. L-alanyl-L-histidine transport via ABC system, periplasmatic
   L-alanyl-L-histidine [periplasm] + ATP [cytosol] + Water [cytosol] → ADP [cytosol] + L-alanyl-L-histidine [cytosol] + proton [cytosol] + hydrogenphosphate [cytosol]

61. L-alanyl-L-leucine diffusion extracellular to periplasm
   L-alanyl-L-leucine [extracellular space] ⇌ L-alanyl-L-leucine [periplasm]

62. L-alanyl-L-leucine transport via ABC system, periplasmatic
   L-alanyl-L-leucine [periplasm] + ATP [cytosol] + Water [cytosol] → ADP [cytosol] + L-alanyl-L-leucine [cytosol] + proton [cytosol] + hydrogenphosphate [cytosol]

63. L-alanyl-L-threonine diffusion extracellular to periplasm
   L-alanyl-L-threonine [extracellular space] ⇌ L-alanyl-L-threonine [periplasm]

64. L-alanyl-L-threonine transport via ABC system, periplasmatic
   L-alanyl-L-threonine [periplasm] + ATP [cytosol] + Water [cytosol] → ADP [cytosol] + L-alanyl-L-threonine [cytosol] + proton [cytosol] + hydrogenphosphate [cytosol]

65. D-alanine diffusion extracellular to periplasm
   D-alanine [extracellular space] ⇌ D-alanine [periplasm]

66. D-Alanine Transport via Proton Symport, periplasmatic
   D-alanine [periplasm] + proton [periplasm] ⇌ D-alanine [cytosol] + proton [cytosol]

67. L-alanine diffusion extracellular to periplasm
   L-alanine [extracellular space] ⇌ L-alanine [periplasm]

68. Transport of Alanine via Pat4, periplasmatic
   L-alanine [periplasm] ⇌ L-alanine [cytosol]

69. L-alanine transport in via proton symport, periplasmatic
   L-alanine [periplasm] + proton [periplasm] → L-alanine [cytosol] + proton [cytosol]

70. Allantoin diffusion extracellular to periplasm
   Allantoin [extracellular space] ⇌ Allantoin [periplasm]

71. Allatoin transport in via proton symport, periplasmatic
   Allantoin [periplasm] + proton [periplasm] ⇌ Allantoin [cytosol] + proton [cytosol]

72. 7-Amino Nitrozepam diffusion extracellular to periplasm
   7-Amino Nitrozepam [extracellular space] ⇌ 7-Amino Nitrozepam [periplasm]

73. Arabinotriose diffusion extracellular to periplasm
   Arabinotriose [extracellular space] ⇌ Arabinotriose [periplasm]

74. D-Arabinose diffusion extracellular to periplasm
   D-Arabinose [extracellular space] ⇌ D-Arabinose [periplasm]

75. D-Arabinose transport via proton symport, periplasmatic
   D-Arabinose [periplasm] + proton [periplasm] ⇌ D-Arabinose [cytosol] + proton [cytosol]

76. L-arabinose diffusion extracellular to periplasm
   L-arabinose [extracellular space] ⇌ L-arabinose [periplasm]

77. L-arabinose transport via ABC system, periplasmatic, EC 3.6.3.17
   L-arabinose [periplasm] + ATP [cytosol] + Water [cytosol] → ADP [cytosol] + L-arabinose [cytosol] + proton [cytosol] + hydrogenphosphate [cytosol]

78. Arbutin diffusion extracellular to periplasm
   Arbutin [extracellular space] ⇌ Arbutin [periplasm]

79. arbutin transport via PEP:Pyr PTS, periplasmatic
   Arbutin [periplasm] + Phosphoenolpyruvate [cytosol] → Arbutin 6-phosphate [cytosol] + Pyruvate [cytosol]

80. L-arginine diffusion extracellular to periplasm
   L-arginine [extracellular space] ⇌ L-arginine [periplasm]

81. Y+Lat2 Utilized Transport, periplasmatic
   L-arginine [periplasm] + Ornithine [cytosol] ⇌ L-arginine [cytosol] + Ornithine [periplasm]

82. ornithine transport via ABC system, periplasmatic, EC 3.6.3.21
   ATP [cytosol] + Water [cytosol] + Ornithine [periplasm] → ADP [cytosol] + proton [cytosol] + Ornithine [cytosol] + hydrogenphosphate [cytosol]

83. orntithine reversible transport in via proton symport, periplasmatic
   proton [periplasm] + Ornithine [periplasm] ⇌ proton [cytosol] + Ornithine [cytosol]

84. putrescine/ornithine antiporter, periplasmatic
   Ornithine [cytosol] + Putrescine [periplasm] ⇌ Ornithine [periplasm] + Putrescine [cytosol]

85. Ornithine diffusion extracellular to periplasm
   Ornithine [extracellular space] ⇌ Ornithine [periplasm]

86. L-aspartate diffusion extracellular to periplasm
   L-aspartate [extracellular space] ⇌ L-aspartate [periplasm]

87. L-aspartate transport via ABC system, periplasmatic, EC 3.6.3.21
   L-aspartate [periplasm] + ATP [cytosol] + Water [cytosol] → ADP [cytosol] + L-aspartate [cytosol] + proton [cytosol] + hydrogenphosphate [cytosol]

88. Aspartate transport via proton symport (2 H) irreversible, periplasmatic
   L-aspartate [periplasm] + 2 proton [periplasm] → L-aspartate [cytosol] + 2 proton [cytosol]

89. L-asparate transport via proton symport (3 H), periplasmatic
   L-aspartate [periplasm] + 3 proton [periplasm] → L-aspartate [cytosol] + 3 proton [cytosol]

90. (R)-3-hydroxybutyrate diffusion extracellular to periplasm
   (R)-3-hydroxybutyrate [extracellular space] ⇌ (R)-3-hydroxybutyrate [periplasm]

91. Transport of (R)-3-hydroxybutanoate [extraorganism-cytosol](passive), periplasmatic
   (R)-3-hydroxybutyrate [periplasm] ⇌ (R)-3-hydroxybutyrate [cytosol]

92. Benzamide transport via proton symport, periplasm
   Benzamide [periplasm] + proton [periplasm] ⇌ Benzamide [cytosol] + proton [cytosol]

93. beta-glucuronidase reaction product export Benzoate, periplasmatic
   benzoate [cytosol] → benzoate [periplasm]

94. benzoate diffusion extracellular to periplasm
   benzoate [extracellular space] ⇌ benzoate [periplasm]

95. chenodeoxycholate diffusion extracellular to periplasm
   chenodeoxycholate [extracellular space] ⇌ chenodeoxycholate [periplasm]

96. calcium(2+) diffusion extracellular to periplasm, EC 3.6.3.8
   calcium(2+) [extracellular space] ⇌ calcium(2+) [periplasm]

97. Calcium transport via proton antiport, irreversible, periplasmatic
   calcium(2+) [periplasm] + proton [cytosol] → calcium(2+) [cytosol] + proton [periplasm]

98. Cob(I)alamin diffusion extracellular to periplasm
   Cob(I)alamin [extracellular space] ⇌ Cob(I)alamin [periplasm]

99. Cob(1)alamin transport via ABC system, periplasmatic, EC 3.6.3.33
   ATP [cytosol] + Cob(I)alamin [periplasm] + Water [cytosol] → ADP [cytosol] + Cob(I)alamin [cytosol] + proton [cytosol] + hydrogenphosphate [cytosol]

100. Cobalamin secretion, periplasmatic
   Cob(I)alamin [cytosol] → Cob(I)alamin [periplasm]

101. Cob(II)alamin diffusion extracellular to periplasm
   Cob(II)alamin [extracellular space] ⇌ Cob(II)alamin [periplasm]

102. Cob(II)alamin transport via ABC system, periplasmatic
   ATP [cytosol] + Cob(II)alamin [periplasm] + Water [cytosol] → ADP [cytosol] + Cob(II)alamin [cytosol] + proton [cytosol] + hydrogenphosphate [cytosol]

103. cadmium transport out via ABC system, periplasmatic
   ATP [cytosol] + Cadmium [cytosol] + Water [cytosol] → ADP [cytosol] + Cadmium [periplasm] + proton [cytosol] + hydrogenphosphate [cytosol]

104. Cadmium diffusion extracellular to periplasm
   Cadmium [extracellular space] ⇌ Cadmium [periplasm]

105. L-cysteinylglycine diffusion extracellular to periplasm
   L-cysteinylglycine [extracellular space] ⇌ L-cysteinylglycine [periplasm]

106. L-cysteinylglycine transport via ABC system, periplasmatic
   ATP [cytosol] + L-cysteinylglycine [periplasm] + Water [cytosol] → ADP [cytosol] + L-cysteinylglycine [cytosol] + proton [cytosol] + hydrogenphosphate [cytosol]

107. Chloramphenicol diffusion extracellular to periplasm
   Chloramphenicol [extracellular space] ⇌ Chloramphenicol [periplasm]

108. Cholate diffusion extracellular to periplasm
   Cholate [extracellular space] ⇌ Cholate [periplasm]

109. Citrate diffusion extracellular to periplasm
   Citrate [extracellular space] ⇌ Citrate [periplasm]

110. citrate transport in via proton symport, periplasmatic
   Citrate [periplasm] + proton [periplasm] → Citrate [cytosol] + proton [cytosol]

111. Citrate transport via succinate antiport, periplasmatic
   Citrate [periplasm] + Succinate [cytosol] ⇌ Citrate [cytosol] + Succinate [periplasm]

112. succinate transport via proton symport (2 H), periplasmatic
   2 proton [periplasm] + Succinate [periplasm] → 2 proton [cytosol] + Succinate [cytosol]

113. Succinate transport via diffusion, periplasmatic
   Succinate [cytosol] ⇌ Succinate [periplasm]

114. Succintate transport via proton symport (3 H), periplasmatic
   3 proton [periplasm] + Succinate [periplasm] → 3 proton [cytosol] + Succinate [cytosol]

115. Succinate diffusion extracellular to periplasm
   Succinate [extracellular space] ⇌ Succinate [periplasm]

116. Chloride diffusion extracellular to periplasm
   Chloride [extracellular space] ⇌ Chloride [periplasm]

117. Major Facilitator(MFS) TCDB:2.A.1.14.6, periplasmatic
   Chloride [periplasm] ⇌ Chloride [cytosol]

118. carbon dioxide diffusion extracellular to periplasm
   Carbon dioxide [extracellular space] ⇌ Carbon dioxide [periplasm]

119. CO2 Transporter via Diffusion, periplasmatic
   Carbon dioxide [periplasm] ⇌ Carbon dioxide [cytosol]

120. Co2+ diffusion extracellular to periplasm
   Co2+ [extracellular space] ⇌ Co2+ [periplasm]

121. cobalt transport in/out via permease (no H+), periplasmatic
   Co2+ [cytosol] ⇌ Co2+ [periplasm]

122. L-Carnitine diffusion extracellular to periplasm
   L-Carnitine [extracellular space] ⇌ L-Carnitine [periplasm]

123. Carnitine/butyrobetaine antiporter, periplasmatic
   L-Carnitine [periplasm] + gamma-butyrobetaine [cytosol] ⇌ L-Carnitine [cytosol] + gamma-butyrobetaine [periplasm]

124. gamma-butyrobetaine diffusion extracellular to periplasm
   gamma-butyrobetaine [extracellular space] ⇌ gamma-butyrobetaine [periplasm]

125. cytosine diffusion extracellular to periplasm
   cytosine [extracellular space] ⇌ cytosine [periplasm]

126. cytosine transport in via proton symport, periplasmatic
   cytosine [periplasm] + proton [periplasm] → cytosine [cytosol] + proton [cytosol]

127. crotonobetaine diffusion extracellular to periplasm
   crotonobetaine [extracellular space] ⇌ crotonobetaine [periplasm]

128. Crotonobetaine transport, periplasmatic
   crotonobetaine [cytosol] → crotonobetaine [periplasm]

129. Cu2+ diffusion extracellular to periplasm
   Cu2+ [extracellular space] ⇌ Cu2+ [periplasm]

130. Copper transport via ABC system, periplasmatic
   ATP [cytosol] + Cu2+ [periplasm] + Water [cytosol] → ADP [cytosol] + Cu2+ [cytosol] + proton [cytosol] + hydrogenphosphate [cytosol]

131. Copper export via ATPase, periplasmatic
   ATP [cytosol] + Cu2+ [cytosol] + Water [cytosol] → ADP [cytosol] + Cu2+ [periplasm] + proton [cytosol] + hydrogenphosphate [cytosol]

132. L-cysteine diffusion extracellular to periplasm
   L-cysteine [extracellular space] ⇌ L-cysteine [periplasm]

133. L-cysteine reversible transport via proton symport, periplasmatic
   L-cysteine [periplasm] + proton [periplasm] ⇌ L-cysteine [cytosol] + proton [cytosol]

134. Cytidine diffusion extracellular to periplasm
   Cytidine [extracellular space] ⇌ Cytidine [periplasm]

135. Cytidine Transport in via Proton Symport, Reversible, periplasmatic
   Cytidine [periplasm] + proton [periplasm] ⇌ Cytidine [cytosol] + proton [cytosol]

136. Clonazepam diffusion extracellular to periplasm
   Clonazepam [extracellular space] ⇌ Clonazepam [periplasm]

137. 2-deoxyadenosine diffusion extracellular to periplasm
   2-deoxyadenosine [extracellular space] ⇌ 2-deoxyadenosine [periplasm]

138. deoxyadenosine transport in via proton symport reversible, periplasmatic
   2-deoxyadenosine [periplasm] + proton [periplasm] ⇌ 2-deoxyadenosine [cytosol] + proton [cytosol]

139. deoxycholic acid diffusion extracellular to periplasm
   deoxycholic acid [extracellular space] ⇌ deoxycholic acid [periplasm]

140. Deoxycytidine diffusion extracellular to periplasm
   Deoxycytidine [extracellular space] ⇌ Deoxycytidine [periplasm]

141. deoxycytidine transport in via proton symport reversible, periplasmatic
   Deoxycytidine [periplasm] + proton [periplasm] ⇌ Deoxycytidine [cytosol] + proton [cytosol]

142. Gemcitabine diffusion extracellular to periplasm
   Gemcitabine [extracellular space] ⇌ Gemcitabine [periplasm]

143. Cytidine Deaminase (Gemcitabine), periplasmatic
   Gemcitabine + Water + proton → 2,2-Difluorodeoxyuridine + Ammonium  (periplasm)

144. 2,2-Difluorodeoxyuridine diffusion extracellular to periplasm
   2,2-Difluorodeoxyuridine [extracellular space] ⇌ 2,2-Difluorodeoxyuridine [periplasm]

145. glycochenodeoxycholate diffusion extracellular to periplasm
   glycochenodeoxycholate [extracellular space] ⇌ glycochenodeoxycholate [periplasm]

146. Deoxyguanosine diffusion extracellular to periplasm
   Deoxyguanosine [extracellular space] ⇌ Deoxyguanosine [periplasm]

147. deoxyguanosine transport in via proton symport, periplasmatic
   Deoxyguanosine [periplasm] + proton [periplasm] → Deoxyguanosine [cytosol] + proton [cytosol]

148. Deoxyinosine diffusion extracellular to periplasm
   Deoxyinosine [extracellular space] ⇌ Deoxyinosine [periplasm]

149. deoxyinosine transport in via proton symport, periplasmatic
   Deoxyinosine [periplasm] + proton [periplasm] → Deoxyinosine [cytosol] + proton [cytosol]

150. Dimethyl sulfoxide diffusion extracellular to periplasm
   Dimethyl sulfoxide [extracellular space] ⇌ Dimethyl sulfoxide [periplasm]

151. Dimethyl sulfide diffusion extracellular to periplasm
   Dimethyl sulfide [extracellular space] ⇌ Dimethyl sulfide [periplasm]

152. 2-deoxy-D-ribose diffusion extracellular to periplasm
   2-deoxy-D-ribose [extracellular space] ⇌ 2-deoxy-D-ribose [periplasm]

153. Deoxyribose transport via ABC system, periplasmatic
   ATP [cytosol] + 2-deoxy-D-ribose [periplasm] + Water [cytosol] → ADP [cytosol] + 2-deoxy-D-ribose [cytosol] + proton [cytosol] + hydrogenphosphate [cytosol]

154. Deoxyuridine diffusion extracellular to periplasm
   Deoxyuridine [extracellular space] ⇌ Deoxyuridine [periplasm]

155. deoxyuridine transport in via proton symport, periplasmatic
   Deoxyuridine [periplasm] + proton [periplasm] → Deoxyuridine [cytosol] + proton [cytosol]

156. etha[c] diffusion extracellular to periplasm
   Ethanolamine [extracellular space] ⇌ Ethanolamine [periplasm]

157. Ethanolamine transport in via proton symport, periplasmatic
   Ethanolamine [periplasm] + proton [periplasm] → Ethanolamine [cytosol] + proton [cytosol]

158. ethanol diffusion extracellular to periplasm
   Ethanol [extracellular space] ⇌ Ethanol [periplasm]

159. ethanol reversible transport via proton symport, periplasmatic
   Ethanol [periplasm] + proton [periplasm] ⇌ Ethanol [cytosol] + proton [cytosol]

160. 5-Fluorocytosine diffusion extracellular to periplasm
   5-Fluorocytosine [extracellular space] ⇌ 5-Fluorocytosine [periplasm]

161. 5-fluorocytosine transport via Faciliated Diffusion, periplasmatic
   5-Fluorocytosine [periplasm] ⇌ 5-Fluorocytosine [cytosol]

162. Fe2+ diffusion extracellular to periplasm
   Fe2+ [extracellular space] ⇌ Fe2+ [periplasm]

163. iron (II) transport via ABC system, periplasmatic
   ATP [cytosol] + Fe2+ [periplasm] + Water [cytosol] → ADP [cytosol] + Fe2+ [cytosol] + proton [cytosol] + hydrogenphosphate [cytosol]

164. Fe3+ diffusion extracellular to periplasm
   Fe3+ [extracellular space] ⇌ Fe3+ [periplasm]

165. iron (III) transport via ABC system, periplasmatic, EC 3.6.3.30
   ATP [cytosol] + Fe3+ [periplasm] + Water [cytosol] → ADP [cytosol] + Fe3+ [cytosol] + proton [cytosol] + hydrogenphosphate [cytosol]

166. Ferrichrome diffusion extracellular to periplasm
   Ferrichrome [extracellular space] ⇌ Ferrichrome [periplasm]

167. Ferrichrome transport via ABC module, periplasmatic, EC 3.6.3.34
   ATP [cytosol] + Ferrichrome [periplasm] + Water [cytosol] → ADP [cytosol] + Ferrichrome [cytosol] + proton [cytosol] + hydrogenphosphate [cytosol]

168. Formate diffusion extracellular to periplasm
   Formate [extracellular space] ⇌ Formate [periplasm]

169. formate transport in via proton symport, periplasmatic
   Formate [periplasm] + proton [periplasm] ⇌ Formate [cytosol] + proton [cytosol]

170. D-Fructose diffusion extracellular to periplasm
   D-Fructose [extracellular space] ⇌ D-Fructose [periplasm]

171. D-fructose transport via PEP:Pyr PTS, periplasmatic
   D-Fructose [periplasm] + Phosphoenolpyruvate [cytosol] → D-Fructose 1-phosphate [cytosol] + Pyruvate [cytosol]

172. L-Fucose 1-phosphate diffusion extracellular to periplasm
   L-Fucose 1-phosphate [extracellular space] ⇌ L-Fucose 1-phosphate [periplasm]

173. Fucose 1-phosphate transport via phosphate antiport, periplasmatic
   L-Fucose 1-phosphate [periplasm] + 2 hydrogenphosphate [cytosol] ⇌ L-Fucose 1-phosphate [cytosol] + 2 hydrogenphosphate [periplasm]

174. L-fucose diffusion extracellular to periplasm
   L-fucose [extracellular space] ⇌ L-fucose [periplasm]

175. L-fucose transport via proton symport (2 per proton), periplasmatic
   2 L-fucose [periplasm] + proton [periplasm] ⇌ 2 L-fucose [cytosol] + proton [cytosol]

176. Fumarate diffusion extracellular to periplasm
   Fumarate [extracellular space] ⇌ Fumarate [periplasm]

177. Fumarate transport via proton symport (2 H), periplasmatic
   Fumarate [periplasm] + 2 proton [periplasm] → Fumarate [cytosol] + 2 proton [cytosol]

178. fumarate reversible transport via symport, periplasmatic
   Fumarate [periplasm] + proton [periplasm] ⇌ Fumarate [cytosol] + proton [cytosol]

179. D-Glucose 6-phosphate diffusion extracellular to periplasm
   D-Glucose 6-phosphate [extracellular space] ⇌ D-Glucose 6-phosphate [periplasm]

180. Glucose-6-phosphate transport via phosphate antiport, periplasmatic
   D-Glucose 6-phosphate [periplasm] + 2 hydrogenphosphate [cytosol] → D-Glucose 6-phosphate [cytosol] + 2 hydrogenphosphate [periplasm]

181. D-Galactonate diffusion extracellular to periplasm
   D-Galactonate [extracellular space] ⇌ D-Galactonate [periplasm]

182. D-galactonate transport via proton symport, reversible, periplasmatic
   D-Galactonate [periplasm] + proton [periplasm] ⇌ D-Galactonate [cytosol] + proton [cytosol]

183. D-Galactarate diffusion extracellular to periplasm
   D-Galactarate [extracellular space] ⇌ D-Galactarate [periplasm]

184. galactarate transport in via proton symport, periplasmatic
   D-Galactarate [periplasm] + proton [periplasm] ⇌ D-Galactarate [cytosol] + proton [cytosol]

185. galactitol diffusion extracellular to periplasm
   galactitol [extracellular space] ⇌ galactitol [periplasm]

186. Galactitol transport via PEP:Pyr PTS, periplasmatic
   galactitol [periplasm] + Phosphoenolpyruvate [cytosol] → Galactitol 1-phosphate [cytosol] + Pyruvate [cytosol]

187. galacturonate transport in via proton symport, periplasmatic
   D-Galacturonate [cytosol] + proton [cytosol] ⇌ D-Galacturonate [periplasm] + proton [periplasm]

188. D-Galacturonate diffusion extracellular to periplasm
   D-Galacturonate [extracellular space] ⇌ D-Galacturonate [periplasm]

189. D-Galactose diffusion extracellular to periplasm
   D-Galactose [extracellular space] ⇌ D-Galactose [periplasm]

190. D-galactose transport via ABC system, periplasmatic, EC 3.6.3.17
   ATP [cytosol] + D-Galactose [periplasm] + Water [cytosol] → ADP [cytosol] + D-Galactose [cytosol] + proton [cytosol] + hydrogenphosphate [cytosol]

191. D-Galactose Transport via Proton Symport, periplasmatic
   D-Galactose [periplasm] + 2 proton [periplasm] ⇌ D-Galactose [cytosol] + 2 proton [cytosol]

192. D-Glucosamine diffusion extracellular to periplasm
   D-Glucosamine [extracellular space] ⇌ D-Glucosamine [periplasm]

193. D-glucosamine transport via PEP:Pyr PTS, periplasmatic
   D-Glucosamine [periplasm] + Phosphoenolpyruvate [cytosol] → D-Glucosamine 6-phosphate [cytosol] + Pyruvate [cytosol]

194. glucosamine transport (proton symport), periplasmatic
   D-Glucosamine [periplasm] + proton [periplasm] ⇌ D-Glucosamine [cytosol] + proton [cytosol]

195. gamma-butyrobetaine transport, periplasmatic
   gamma-butyrobetaine [cytosol] → gamma-butyrobetaine [periplasm]

196. glycolaldehyde diffusion extracellular to periplasm
   glycolaldehyde [extracellular space] ⇌ glycolaldehyde [periplasm]

197. Glycoaldehydye reversible transport, periplasmatic
   glycolaldehyde [periplasm] ⇌ glycolaldehyde [cytosol]

198. Glycocholate diffusion extracellular to periplasm
   glycocholate [extracellular space] ⇌ glycocholate [periplasm]

199. D-gluconate diffusion extracellular to periplasm
   D-gluconate [extracellular space] ⇌ D-gluconate [periplasm]

200. D-gluconate transport via proton symport, reversible, periplasmatic
   D-gluconate [periplasm] + proton [periplasm] ⇌ D-gluconate [cytosol] + proton [cytosol]

201. D-glucarate(2-) diffusion extracellular to periplasm
   D-glucarate(2-) [extracellular space] ⇌ D-glucarate(2-) [periplasm]

202. glucarate transport in via proton symport, periplasmatic
   D-glucarate(2-) [periplasm] + proton [periplasm] ⇌ D-glucarate(2-) [cytosol] + proton [cytosol]

203. D-glucuronate diffusion extracellular to periplasm
   D-glucuronate [extracellular space] ⇌ D-glucuronate [periplasm]

204. glucuronate transport in via proton symport, periplasmatic
   D-glucuronate [periplasm] + proton [periplasm] ⇌ D-glucuronate [cytosol] + proton [cytosol]

205. D-glucose diffusion extracellular to periplasm
   D-glucose [extracellular space] ⇌ D-glucose [periplasm]

206. D-glucose transport via ABC system, periplasmatic, EC 3.6.3.17
   ATP [cytosol] + D-glucose [periplasm] + Water [cytosol] → ADP [cytosol] + D-glucose [cytosol] + proton [cytosol] + hydrogenphosphate [cytosol]

207. D-glucose transport via PEP:Pyr PTS, periplasmatic
   D-glucose [periplasm] + Phosphoenolpyruvate [cytosol] → D-Glucose 6-phosphate [cytosol] + Pyruvate [cytosol]

208. D-glucose transport in via proton symport, periplasmatic
   D-glucose [periplasm] + proton [periplasm] → D-glucose [cytosol] + proton [cytosol]

209. L-glutamine diffusion extracellular to periplasm
   L-glutamine [extracellular space] ⇌ L-glutamine [periplasm]

210. L-glutamine transport via ABC system, periplasmatic, EC 3.6.3.21
   ATP [cytosol] + L-glutamine [periplasm] + Water [cytosol] → ADP [cytosol] + L-glutamine [cytosol] + proton [cytosol] + hydrogenphosphate [cytosol]

211. L-glutamate diffusion extracellular to periplasm
   L-glutamate [extracellular space] ⇌ L-glutamate [periplasm]

212. L-glutamate transport via ABC system, periplasmatic, EC 3.6.3.21
   ATP [cytosol] + L-glutamate [periplasm] + Water [cytosol] → ADP [cytosol] + L-glutamate [cytosol] + proton [cytosol] + hydrogenphosphate [cytosol]

213. L-glutamate transport via proton symport, reversible, periplasmatic
   L-glutamate [periplasm] + proton [periplasm] ⇌ L-glutamate [cytosol] + proton [cytosol]

214. Major Facilitator (Mfs) Tcdb:2.A.18.6.3, periplasmatic
   L-glutamate [periplasm] + Sodium [periplasm] → L-glutamate [cytosol] + Sodium [cytosol]

215. Glycyl-L-asparagine diffusion extracellular to periplasm
   Glycyl-L-asparagine [extracellular space] ⇌ Glycyl-L-asparagine [periplasm]

216. Glycyl-L-asparagine transport via ABC system, periplasmatic
   ATP [cytosol] + Glycyl-L-asparagine [periplasm] + Water [cytosol] → ADP [cytosol] + Glycyl-L-asparagine [cytosol] + proton [cytosol] + hydrogenphosphate [cytosol]

217. Glycyl-L-aspartate diffusion extracellular to periplasm
   Glycyl-L-aspartate [extracellular space] ⇌ Glycyl-L-aspartate [periplasm]

218. Glycyl-L-aspartate transport via ABC system, periplasmatic
   ATP [cytosol] + Glycyl-L-aspartate [periplasm] + Water [cytosol] → ADP [cytosol] + Glycyl-L-aspartate [cytosol] + proton [cytosol] + hydrogenphosphate [cytosol]